NCI_H23_Zielinski_2017_core (PhysiCelldFBA/dfba_sbml_models): Transport, Mitochondrial
Organism: Homo sapiens
27 reactions and 22 genes.
The model file names no subsystems; reactions are grouped by the subsystem or pathway that their identifiers have in BiGG, VMH, KEGG or MetaCyc, so a group may be only a fragment of its pathway.

reaction | equation | compartment | EC | gene rule | PMID
3MOBt2im: 3-methyl-2-oxobutanoate mitochondrial transport via proton symport | 3-Methyl-2-oxobutanoate [cytosol] + H+ [cytosol] <-> 3-Methyl-2-oxobutanoate [mitochondrion] + H+ [mitochondrion] | several | - | - | -
3MOPt2im: 3-Methyl-2-oxopentanoate mitochondrial transport via proton symport | (S)-3-Methyl-2-oxopentanoate [cytosol] + H+ [cytosol] <-> (S)-3-Methyl-2-oxopentanoate [mitochondrion] + H+ [mitochondrion] | several | - | - | -
4MOPt2im: 4-methyl-2-oxopentanoate mitochondrial transport  via proton symport | 4-Methyl-2-oxopentanoate [cytosol] + H+ [cytosol] <-> 4-Methyl-2-oxopentanoate [mitochondrion] + H+ [mitochondrion] | several | - | - | -
ACACt2m: Acetoacetate mitochondrial transport via H+ symport | Acetoacetate [cytosol] + H+ [cytosol] <-> Acetoacetate [mitochondrion] + H+ [mitochondrion] | several | - | SLC16A1 | -
ACRNtm: O-acetylcarnintine transport into mitochondria via diffusion | O-Acetylcarnitine [cytosol] -> O-Acetylcarnitine [mitochondrion] | several | - | SLC25A20 | -
ARGtm: arginine mitochondrial transport via ornithine carrier | L-Arginine [cytosol] + H+ [mitochondrion] <-> H+ [cytosol] + L-Arginine [mitochondrion] | several | - | SLC25A2 or SLC25A15 | -
ASNtm: L-asparagine transport, mitochondrial | L-Asparagine [cytosol] <-> L-Asparagine [mitochondrion] | several | - | - | -
ASPGLUm: aspartate-glutamate mitochondrial shuttle | L-Glutamate [cytosol] + H+ [cytosol] + L-Aspartate [mitochondrion] <-> L-Aspartate [cytosol] + L-Glutamate [mitochondrion] + H+ [mitochondrion] | several | - | SLC25A12 or SLC25A13 | -
GLUt2m: L-glutamate reversible transport via proton symport, mitochondrial | L-Glutamate [cytosol] + H+ [cytosol] <-> L-Glutamate [mitochondrion] + H+ [mitochondrion] | several | - | SLC25A12 or SLC25A13 or SLC25A22 or SLC25A18 | -
ATPtm: ADP/ATP transporter, mitochondrial | ADP [cytosol] + ATP [mitochondrion] <-> ATP [cytosol] + ADP [mitochondrion] | several | 2.7.4.6 | SLC25A4 or SLC25A5 or SLC25A6 | -
CO2tm: CO2 transport (diffusion), mitochondrial | CO2 [cytosol] <-> CO2 [mitochondrion] | several | - | - | -
CRNtim: L-carnitine transport out of mitochondria via diffusion | L-Carnitine [mitochondrion] <-> L-Carnitine [cytosol] | several | - | SLC25A20 | -
FUMtm: fumarate transport, mitochondrial | Fumarate [cytosol] + Phosphate [mitochondrion] <-> Phosphate [cytosol] + Fumarate [mitochondrion] | several | - | SLC25A10 | -
GLNtm: L-glutamine transport via electroneutral transporter | L-Glutamine [cytosol] <-> L-Glutamine [mitochondrion] | several | - | - | -
GLYtm: glycine passive transport to mitochondria | Glycine [cytosol] <-> Glycine [mitochondrion] | several | - | - | -
H2Otm: H2O transport, mitochondrial | H2O [cytosol] <-> H2O [mitochondrion] | several | - | AQP8 | -
Htm: Uncoupling protein | H+ [cytosol] <-> H+ [mitochondrion] | several | - | UCP3 or UCP1 or UCP2 or UCP3 or SLC25A27 or SLC25A14 or SLC25A14 | -
LYStm: Lysine mitochondrial transport via ornithine carrier | L-Lysine [cytosol] + H+ [mitochondrion] <-> H+ [cytosol] + L-Lysine [mitochondrion] | several | - | SLC25A2 or SLC25A15 | -
O2tm: O2 transport (diffusion) | O2 [cytosol] <-> O2 [mitochondrion] | several | - | - | -
ORNt3m: ornithine mitochondrial transport via proton antiport | H+ [cytosol] + Ornithine [mitochondrion] <-> Ornithine [cytosol] + H+ [mitochondrion] | several | - | SLC25A2 or SLC25A15 | -
ORNt4m: ornithine mitochondrial transport exchange with citruline | L-Citrulline [cytosol] + H+ [cytosol] + Ornithine [mitochondrion] <-> Ornithine [cytosol] + L-Citrulline [mitochondrion] + H+ [mitochondrion] | several | - | SLC25A15 or SLC25A2 | -
PE_HStm: phosphatidylethanolamine scramblase | phosphatidylethanolamine (homo sapiens) [cytosol] <-> phosphatidylethanolamine (homo sapiens) [mitochondrion] | several | - | - | -
PROtm: L-proline transport, mitochondrial | L-Proline [cytosol] <-> L-Proline [mitochondrion] | several | - | - | -
PSFLIPm: phosphatidylserine flippase | ATP [cytosol] + H2O [cytosol] + phosphatidylserine (homo sapiens) [cytosol] -> ADP [cytosol] + H+ [cytosol] + Phosphate [cytosol] + phosphatidylserine (homo sapiens) [mitochondrion] | several | - | ATP8A1 or ATP10A | -
PYRt2m: pyruvate mitochondrial transport via proton symport | H+ [cytosol] + Pyruvate [cytosol] <-> H+ [mitochondrion] + Pyruvate [mitochondrion] | several | - | SLC16A1 | -
AKGMALtm: alpha-ketoglutarate/malate transporter | L-Malate [cytosol] + 2-Oxoglutarate [mitochondrion] <-> 2-Oxoglutarate [cytosol] + L-Malate [mitochondrion] | several | - | SLC25A11 | -
CITtam: citrate transport, mitochondrial | Citrate [cytosol] + L-Malate [mitochondrion] <-> L-Malate [cytosol] + Citrate [mitochondrion] | several | - | SLC25A1 | -

Genes: SLC16A1, SLC25A20, SLC25A11, SLC25A2, SLC25A15, SLC25A12, SLC25A13, SLC25A4, SLC25A5, SLC25A6, SLC25A1, SLC25A10, SLC25A22, SLC25A18, AQP8, UCP3, UCP1, UCP2, SLC25A27, SLC25A14, ATP8A1, ATP10A